Methylacidiphylum fumariolicum Pic - GEMv1.0.2 (cristalzucsd/Methylacidiphilum_fumariolicum): Pentose phosphate pathway
Organism: an organism or community that the file does not name
11 reactions and 13 genes.
The model file names no subsystems; reactions are grouped by the subsystem or pathway that their identifiers have in BiGG, VMH, KEGG or MetaCyc, so a group may be only a fragment of its pathway.

1. Sedoheptulose-bisphosphatase, EC 3.1.3.37
   D-sedoheptulose 1,7-bisphosphate + H2O => D-sedoheptulose 7-phosphate + phosphate  (cytosol)
   Genes: glpX [KZZ20_RS09310] or KZZ20_RS10035

2. Transketolase, EC 2.2.1.1
   D-sedoheptulose 7-phosphate + D-glyceraldehyde 3-phosphate <=> α-D-ribose 5-phosphate + D-xylulose 5-phosphate  (cytosol)
   Genes: tkt [KZZ20_RS10455]

3. Ribose-5-phosphate isomerase, EC 5.3.1.6
   α-D-ribose 5-phosphate <=> D-ribulose 5-phosphate  (cytosol)
   Genes: rpiB [KZZ20_RS00775]

4. Ribulose 5-phosphate 3-epimerase, EC 5.1.3.1
   D-ribulose 5-phosphate <=> D-xylulose 5-phosphate  (cytosol)
   Genes: KZZ20_RS01670 or rpe [KZZ20_RS09990]

5. Transketolase, EC 2.2.1.1
   D-erythrose 4-phosphate + D-xylulose 5-phosphate <=> beta-D-fructofuranose 6-phosphate + D-glyceraldehyde 3-phosphate  (cytosol)
   Genes: tkt [KZZ20_RS10455]

6. Transaldolase, EC 2.2.1.2
   D-sedoheptulose 7-phosphate + D-glyceraldehyde 3-phosphate <=> D-erythrose 4-phosphate + beta-D-fructofuranose 6-phosphate  (cytosol)
   Genes: KZZ20_RS10480 or tal [KZZ20_RS09890]

7. Sedoheptulose 1,7-bisphosphate D-glyceraldehyde-3-phosphate-lyase, EC 4.1.2.13
   D-sedoheptulose 1,7-bisphosphate <=> glycerone phosphate + D-erythrose 4-phosphate  (cytosol)
   Genes: KZZ20_RS01160

8. Phosphoketolase (xylulose-5-phosphate utilizing), EC 4.1.2.9
   phosphate + D-xylulose 5-phosphate => acetyl phosphate + D-glyceraldehyde 3-phosphate + H2O  (cytosol)
   Genes: KZZ20_RS02605

9. Glucose 6-phosphate dehydrogenase, EC 1.1.1.49
   D-glucopyranose 6-phosphate + NADP+ => 6-phospho D-glucono-1,5-lactone + NADPH + H+  (cytosol)
   Genes: zwf [KZZ20_RS01075] or zwf [KZZ20_RS01955]

10. 6-phosphogluconolactonase, EC 3.1.1.31
   6-phospho D-glucono-1,5-lactone + H2O => D-gluconate 6-phosphate + H+  (cytosol)
   Genes: pgl [KZZ20_RS01960]

11. Phosphogluconate dehydrogenase, EC 1.1.1.44
   D-gluconate 6-phosphate + NADP+ => CO2 + NADPH + D-ribulose 5-phosphate  (cytosol)
   Genes: gndA [KZZ20_RS00780]

Genes: glpX, KZZ20_RS10035, KZZ20_RS01160, tkt, KZZ20_RS10480, tal, zwf, KZZ20_RS02605, pgl, KZZ20_RS01670, rpe, gndA, rpiB